Cardiolipin Biosynthesis CL(14:0/16:0/16:0/18:0) (SMP0199679, PW201372)

Organism: Homo sapiens
Category: Metabolite Pathway / Metabolic

Description
Cardiolipin (CL) is an important component of the inner mitochondrial membrane where it constitutes about 20% of the total lipid composition. It is essential for the optimal function of numerous enzymes that are involved in mitochondrial energy metabolism (Wikipedia). Cardiolipin biosynthesis occurs mainly in the mitochondria, but there also exists an alternative synthesis route for CDP-diacylglycerol that takes place in the endoplasmic reticulum. This second route may supplement this pathway. All membrane-localized enzymes are coloured dark green in the image. First, dihydroxyacetone phosphate (or glycerone phosphate) from glycolysis is used by the cytosolic enzyme glycerol-3-phosphate dehydrogenase [NAD(+)] to synthesize sn-glycerol 3-phosphate. Second, the mitochondrial outer membrane enzyme glycerol-3-phosphate acyltransferase esterifies an acyl-group to the sn-1 position of sn-glycerol 3-phosphate to form 1-acyl-sn-glycerol 3-phosphate (lysophosphatidic acid or LPA). Third, the enzyme 1-acyl-sn-glycerol-3-phosphate acyltransferase converts LPA into phosphatidic acid (PA or 1,2-diacyl-sn-glycerol 3-phosphate) by esterifying an acyl-group to the sn-2 position of the glycerol backbone. PA is then transferred to the inner mitochondrial membrane to continue cardiolipin synthesis. Fourth, magnesium-dependent phosphatidate cytidylyltransferase catalyzes the conversion of PA into CDP-diacylglycerol. Fifth, CDP-diacylglycerol--glycerol-3-phosphate 3-phosphatidyltransferase synthesizes phosphatidylglycerophosphate (PGP). Sixth, phosphatidylglycerophosphatase and protein-tyrosine phosphatase dephosphorylates PGP to form phosphatidylglycerol (PG). Last, cardiolipin synthase catalyzes the synthesis of cardiolipin by transferring a phosphatidyl group from a second CDP-diacylglycerol to PG. It requires a divalent metal cation cofactor.

Reactions among these elements
1. Dihydroxyacetone phosphate + NADH => Glycerol 3-phosphate + NAD; catalyst: Glycerol-3-phosphate dehydrogenase [NAD(+)], cytoplasmic (GPD1)
2. CDP-DG(14:0/16:0) + Glycerol 3-phosphate => PGP(14:0/16:0) + Cytidine monophosphate; catalyst: CDP-diacylglycerol--glycerol-3-phosphate 3-phosphatidyltransferase, mitochondrial
3. Tetradecanoyl-CoA  + Glycerol 3-phosphate => Coenzyme A + LysoPA(14:0/0:0); catalyst: Glycerol-3-phosphate acyltransferase (GPAM), glycerol-3-phosphate acyltransferase

Proteins
Glycerol-3-phosphate dehydrogenase [NAD(+)], cytoplasmic (GPD1, P21695); 1-Acyl-sn-glycerol-3-phosphate acyltransferase epsilon (AGPAT5, Q9NUQ2); Phosphatidate cytidylyltransferase 2 (CDS2, O95674); CDP-diacylglycerol--glycerol-3-phosphate 3-phosphatidyltransferase, mitochondrial (PGS1, Q32NB8); Phosphatidylglycerophosphatase and protein-tyrosine phosphatase 1 (PTPMT1, Q8WUK0); Cardiolipin synthase (CRLS1, Q9UJA2); Glycerol-3-phosphate acyltransferase

Genes in the diagram
GPAM

Metabolites
CDP-DG(14:0/16:0); CDP-DG(16:0/18:0); CL(14:0/16:0/16:0/18:0); Coenzyme A; Cytidine monophosphate; Cytidine triphosphate; Dihydroxyacetone phosphate; Glycerol 3-phosphate; Hydrogen Ion; LysoPA(14:0/0:0); NAD; NADH; PA(14:0/16:0); PG(16:0/16:0); PGP(14:0/16:0); Phosphate; Pyrophosphate; Tetradecanoyl-CoA ; Water

References
PMID 16678169, PMID 21173190, PMID 22409430, PMID 16460752, PMID 24549054, PMID 7772607, PMID 14702039, PMID 17974005